One subsystem of 1717.498 (emmamglass/PATHGENN), a genome-scale metabolic model of Corynebacterium diphtheriae: 43 reactions and 41 genes.
The model file names no subsystems; reactions are grouped by the subsystem or pathway that their identifiers have in BiGG, VMH, KEGG or MetaCyc, so a group may be only a fragment of its pathway.
The model names genes by KEGG entries, such as bpl:BURPS1106A_1037. These are probably homologs, not this organism's own genes.

- Nicotinate ribonucleotide + Dimethylbenzimidazole <-> Niacin + alpha-Ribazole 5'-phosphate + H+ in the cytosol. CobT (EC 2.4.2.21), encoded by bpl:BURPS1106A_1037 or cdh:CDB402_1537.
- H2O + alpha-Ribazole 5'-phosphate -> alpha-Ribazole + Phosphate in the cytosol. alpha-ribazole 5-phosphate phosphatase (EC 3.1.3.73), encoded by cds:CDC7B_1662.
- Adenosylcobinamide-GDP + alpha-Ribazole <-> H+ + GMP + Calomide in the cytosol. Cobs (EC 2.7.8.26), encoded by cds:CDC7B_1632.
- Cbl + ATP <-> Calomide + Triphosphate in the cytosol. Atp:Cob(I)Alamin Co-Beta-Adenosyltransferase (EC 2.5.1.17), encoded by cdh:CDB402_1398 or cds:CDC7B_1847.
- Cobinamide + ATP <-> Triphosphate + Adenosyl cobinamide in the cytosol. ATP:cobinamide Cobeta-adenosyltransferase (EC 2.5.1.17), encoded by cdh:CDB402_1398 or cds:CDC7B_1847.
- Cob(I)yrinate diamide + ATP <-> Adenosyl cobyrinate diamide + Triphosphate in the cytosol. ATP:cob(I)yrinic acid-a,c-diamide Cobeta-adenosyltransferase (EC 2.5.1.17), encoded by cdh:CDB402_1398 or cds:CDC7B_1847.
- Adenosyl cobyrinate diamide + 4 H2O + 4 ATP + 4 L-Glutamine <-> Adenosylcobyric acid + 4 ADP + 4 Phosphate + 4 L-Glutamate + 4 H+ in the cytosol. adenosylcobyric acid synthase (glutamine-hydrolysing) (EC 6.3.5.10), encoded by cdz:CD31A_1512 or gur:Gura_0041.
- Cobyrinate + 2 H2O + 2 ATP + 2 L-Glutamine <-> Cob(II)yrinate diamide + 2 ADP + 2 Phosphate + 2 L-Glutamate + 2 H+ in the cytosol. Cobyrinate:L-Glutamine Amido-Ligase (Adp-Forming) (EC 6.3.5.11), encoded by cdh:CDB402_1397.
- Hydrogenobyrinate + 2 H2O + 2 ATP + 2 L-Glutamine <-> Hydrogenobyrinate diamide + 2 ADP + 2 Phosphate + 2 L-Glutamate + 2 H+ in the cytosol. rxn06887 (EC 6.3.5.9), encoded by cdh:CDB402_1397.
- Co2+ + H2O + ATP + Hydrogenobyrinate diamide <-> ADP + Phosphate + 5 H+ + Cob(II)yrinate diamide in the cytosol. Hydrogenobyrinic-Acid-A,C-Diamide:Cobalt Cobalt-Ligase (Adp-Forming) (EC 6.6.1.2), encoded by cds:CDC7B_1224.
- (R)-1-Aminopropan-2-yl phosphate + ATP + Adenosylcobyric acid <-> Adenosyl cobinamide phosphate + ADP + Phosphate + H+ in the cytosol. Adenosylcobinamide-Phosphate Synthase (EC 6.3.1.10), encoded by cdp:CD241_1618.
- GTP + Adenosyl cobinamide <-> GDP + H+ + Adenosyl cobinamide phosphate in the cytosol. rxn04413 (EC 2.7.1.156), encoded by cdh:CDB402_1536.
- GTP + Adenosyl cobinamide phosphate <-> Adenosylcobinamide-GDP + PPi in the cytosol. Adenosyl cobinamide phosphate guanyltransferase (EC 2.7.7.62), encoded by cdh:CDB402_1536.
- Adenosyl cobinamide + ATP <-> Adenosyl cobinamide phosphate + ADP + H+ in the cytosol. Adenosyl cobinamide kinase (EC 2.7.1.156), encoded by cdh:CDB402_1536.
- 1-Aminopropan-2-ol + ATP + Adenosylcobyric acid <-> Adenosyl cobinamide + ADP + Phosphate + H+ in the cytosol. adenosylcobyric acid:(R)-1-aminopropan-2-ol ligase (ADP-forming) (EC 6.3.1.10), encoded by cdp:CD241_1618.
- Precorrin 6B + NADP <-> Precorrin 6A + NADPH + H+ in the cytosol. precorrin-6Y:NADP+ oxidoreductase (EC 1.3.1.54), encoded by cdz:CD31A_1245.
- Precorrin 5 + H2O + S-Adenosyl-L-methionine <-> S-Adenosyl-homocysteine + Acetate + 2 H+ + Precorrin 6A in the cytosol. Precorrin 5 <=> Precorrin 6X (EC 2.1.1.152), encoded by cds:CDC7B_0743 or mbry:B1812_16085.
- Precorrin 3B + S-Adenosyl-L-methionine <-> Precorrin 4 + S-Adenosyl-homocysteine + 2 H+ in the cytosol. S-Adenosyl-L-methionine:precorrin-3B C17-methyltransferase (EC 2.1.1.131), encoded by cdz:CD31A_1244.
- Cobalt-precorrin 3 + S-Adenosyl-L-methionine <-> Cobalt-precorrin 4 + S-Adenosyl-homocysteine + H+ in the cytosol. precorrin-3B C17-methyltransferase (EC 2.1.1.131), encoded by cdz:CD31A_1244.
- Precorrin 2 + S-Adenosyl-L-methionine <-> Precorrin 3A + S-Adenosyl-homocysteine + H+ in the cytosol. S-Adenosyl-L-methionine:precorrin-4 C20-methyltransferase (EC 2.1.1.130), encoded by cdz:CD31A_1244.
- Cobalt-precorrin 2 + S-Adenosyl-L-methionine <-> Cobalt-factor III + S-Adenosyl-homocysteine + H+ in the cytosol. S-adenosyl-L-methionine:cobalt-factor-II C20-methyltransferase (EC 2.1.1.151), encoded by cdz:CD31A_1244.
- 2 S-Adenosyl-L-methionine + UroporphyrinogenIII <-> 2 S-Adenosyl-homocysteine + H+ + Precorrin 2 in the cytosol. Uroporphyrinogen Methyltransferase (EC 2.1.1.107), encoded by cdr:CDHC03_0332 or cdh:CDB402_1394.
- Cobalt-precorrin 5B + S-Adenosyl-L-methionine <-> S-Adenosyl-homocysteine + H+ + Cobalt-precorrin 6 in the cytosol. S-Adenosyl-L-Methionine:Cobalt-Precorrin-5B (C1)-Methyltransferase (EC 2.1.1.195), encoded by fpa:FPR_29210 or fpr:FP2_02770 or pth:PTH_0951 or fpra:CG447_11805.
- Precorrin 6B + 2 S-Adenosyl-L-methionine <-> Precorrin 8 + CO2 + 2 S-Adenosyl-homocysteine + 2 H+ in the cytosol. S-Adenosyl-L-Methionine:1-Precorrin-6Y C5,15-Methyltransferase (C-12-Decarboxylating) (EC 2.1.1.132), encoded by cds:CDC7B_1230.
- S-Adenosyl-L-methionine + Precorrin 4 <-> Precorrin 5 + S-Adenosyl-homocysteine + H+ in the cytosol. S-adenosyl-L-methionine:precorrin-4 C11 methyltransferase (EC 2.1.1.133), encoded by cdz:CD31A_1246.
- S-Adenosyl-L-methionine + Cobalt-precorrin 4 <-> Cobalt-precorrin 5 + S-Adenosyl-homocysteine in the cytosol. Precorrin-4 C11-Methyltransferase (EC 2.1.1.133), encoded by cdz:CD31A_1246.
- 3 H+ + Precorrin 8 <-> Hydrogenobyrinate in the cytosol. Precorrin 8X 11,12-methylmutase (EC 5.4.1.2, 5.4.99.61), encoded by cds:CDC7B_1226.
- Cobalt-precorrin 6 + NADPH + 2 H+ <-> Cobalt-precorrin 6B + NADP in the cytosol. precorrin-6A reductase (EC 1.3.1.54), encoded by cdz:CD31A_1245.
- NADH + O2 + 2 H+ + Precorrin 3A <-> H2O + NAD + Precorrin 3B in the cytosol. precorrin-3A,NADH:oxygen oxidoreductase (20-hydroxylating) (EC 1.14.13.83), encoded by cdip:ERS451417_01231.
- L-Glutamate1-semialdehyde <-> 5-Aminolevulinate in the cytosol. (S)-4-Amino-5-oxopentanoate 4,5-aminomutase (EC 5.4.3.8), encoded by cdp:CD241_0348.
- 2 5-Aminolevulinate -> Porphobilinogen + 2 H2O + H+ in the cytosol. 5-Aminolevulinate hydro-lyase(adding 5-aminolevulinate and (EC 4.2.1.24), encoded by cde:CDHC02_0353.
- H2O + 4 Porphobilinogen -> 4 NH3 + Hydroxymethylbilane in the cytosol. (4-[2-carboxyethyl]-3-[carboxymethyl]pyrrol-2-yl)methyltransferase (hydrolysing) (EC 2.5.1.61, 4.3.1.8), encoded by cdi:DIP0401.
- Hydroxymethylbilane <-> UroporphyrinogenIII + H2O in the cytosol. Hydroxymethylbilane hydro-lyase(cyclizing) (EC 4.2.1.75), encoded by cdr:CDHC03_0332.
- 4 H+ + UroporphyrinogenIII -> CoproporphyrinogenIII + 4 CO2 in the cytosol. Uroporphyrinogen Iii Decarboxylase (EC 4.1.1.37), encoded by cdip:ERS451417_00330.
- 2 S-Adenosyl-L-methionine + CoproporphyrinogenIII <-> 2 CO2 + 2 L-Methionine + ProtoporphyrinogenIX + 2 5'-Deoxyadenosine in the cytosol. Coproporphyrinogen-Iii:S-Adenosyl-L-Methionine Oxidoreductase(Decarboxylating) (EC 1.3.98.3, 1.3.99.22), encoded by tjr:TherJR_2454.
- 2 ProtoporphyrinogenIX + 3 O2 <-> 6 H2O + 2 Protoporphyrin in the cytosol. Protoporphyrinogen Oxidase (Ppox) (EC 1.3.3.4), encoded by lxx:Lxx01060 or cdp:CD241_0347.
- Protoporphyrin + Fe2+ <-> Heme + 2 H+ in the cytosol. FCLT (EC 4.99.1.1), encoded by soo:FBF35_02515 or cds:CDC7B_1276.
- H2O + Heme + Farnesyldiphosphate <-> hemeO + PPi + H+ in the cytosol. Heme O Biosynthesis (EC 2.5.1.-), encoded by cdp:CD241_1231.
- Mg + H2O + ATP + Protoporphyrin <-> Mg-protoporphyrin IX + ADP + Phosphate + 3 H+ in the cytosol. Magnesium-protoporphyrin IX chelatase (EC 6.6.1.1), encoded by rha:RHA1_ro06614 or cdd:CDCE8392_1410 or stq:Spith_1491.
- Cobalt-precorrin 8 <-> H+ + Cobyrinate in the cytosol. precorrin-8X methylmutase (EC 5.4.1.2, 5.4.99.60), encoded by cds:CDC7B_1226.
- O2 + 4 H+ + 4 Fe2+ <-> 4 fe3 + 2 H2O in the cytosol. Ferroxidase, Iron Ii:Oxygen Oxidoreductase (EC 1.16.3.1), encoded by plh:VT85_11230.
- UroporphyrinogenI + 4 H+ -> CoproporphyrinogenI + 4 CO2 in the cytosol. RXN-10642 (EC 4.1.1.37), encoded by cdip:ERS451417_00330.
- Sirohydrochlorin + Co2+ <-> 2 H+ + Cobalt-precorrin 2 in the cytosol. Anaerobic Cobalt Chelatase (EC 4.99.1.3), encoded by kal:KALB_1452.

Genes: bpl:BURPS1106A_1037, cdh:CDB402_1537, cds:CDC7B_1662, cdz:CD31A_1245, cdz:CD31A_1512, gur:Gura_0041, cdz:CD31A_1244, cdh:CDB402_1397, cdp:CD241_1618, cdr:CDHC03_0332, cdh:CDB402_1394, fpa:FPR_29210, fpr:FP2_02770, pth:PTH_0951, fpra:CG447_11805, soo:FBF35_02515, cds:CDC7B_1276, cdh:CDB402_1398, cds:CDC7B_1847, cds:CDC7B_1632, cdip:ERS451417_01231, rha:RHA1_ro06614, cdd:CDCE8392_1410, stq:Spith_1491, cds:CDC7B_1230, cds:CDC7B_0743, mbry:B1812_16085, lxx:Lxx01060, cdp:CD241_0347, cdp:CD241_0348, cde:CDHC02_0353, cds:CDC7B_1226, cdh:CDB402_1536, plh:VT85_11230, cdi:DIP0401, cdip:ERS451417_00330, cdp:CD241_1231, cds:CDC7B_1224, kal:KALB_1452, cdz:CD31A_1246, tjr:TherJR_2454

Subsystem: Porphyrin and chlorophyll metabolism